One subsystem of AGORA2 Acinetobacter baumannii AB 1650 8, a genome-scale metabolic model of Acinetobacter baumannii AB 1650 8, version 2.01: 3 reactions and 1 gene.

- H2O + 1D-myo-inositol 1-phosphate(2-) → myo-inositol + phosphate in the cytosol. Myo-Inositol 1-Phosphatase (EC 3.1.3.25), encoded by B746_RS0103035.
- H2O + 1D-myo-inositol 3-phosphate(2-) → myo-inositol + phosphate in the cytosol. Myo-Inositol 3-Phosphatase (EC 3.1.3.25), encoded by B746_RS0103035.
- H2O + 1D-myo-inositol 4-phosphate(2-) → myo-inositol + phosphate in the cytosol. Myo-Inositol 4-Phosphatase (EC 3.1.3.25), encoded by B746_RS0103035.

Subsystem: Inositol phosphate metabolism